One subsystem of SRR9220076.asm1 (Gibbons-Lab/2021_microbiome_course_data), a genome-scale metabolic model of an organism or community that the file does not name: 3 reactions and 5 genes.
The model file names no subsystems; reactions are grouped by the subsystem or pathway that their identifiers have in BiGG, VMH, KEGG or MetaCyc, so a group may be only a fragment of its pathway.

reaction | equation | compartment | EC | gene rule | PMID
FORMATE-DEHYDROGENASE-NADP+-RXN | Formate + NADP+ → CO2 + NADPH | cytosol | - | k141_179_16 or k141_232_5 | -
NADH dehydrogenase (ubiquinone-8 & 3.5 protons) | 4.5 H+ [cytosol] + NADH [cytosol] + Ubiquinone-8 [cytosol] → 3.5 H+ [extracellular space] + NAD+ [cytosol] + Ubiquinol-8 [cytosol] | several | 1.6.5.3 | k141_33_93 | -
Succinyl-coA reductase (NADPH) | H+ + NADPH + Succinyl-CoA ⇌ CoA + NADP+ + Succinic semialdehyde | cytosol | 1.2.1.76 | k141_253_25 or k141_31_32 | -

Genes: k141_179_16, k141_232_5, k141_33_93, k141_253_25, k141_31_32

Subsystem: Oxidoreduction of electron transfer metabolites